# Vancomycin resistance - Borreliella garinii BgVir
KEGG pathway bgb01502
Organism: Borreliella garinii BgVir (Prokaryotes > Bacteria > Spirochaetota > Borreliella)
Projected from a reference pathway through KEGG orthologs, so not all of it need apply to this organism.
Class: Human Diseases > Drug resistance: antimicrobial

## Genes
ddlA (KK9_0199): DdlA [K01921; EC 6.3.2.4]
alr (KK9_0158): Alr [K01775; EC 5.1.1.1]
murF (KK9_0310): MurF [K01929; EC 6.3.2.10]
mraY (KK9_0309): MraY [K01000; EC 2.7.8.13]
murG (KK9_0802): MurG [K02563; EC 2.4.1.227]
KK9_0606: Carboxypeptidase, putative [K07260; EC 3.4.17.14]
